. (ModelSEED/MicrobiomeNotebooks): Pentose phosphate pathway
Organism: Holdemanella biformis DSM 3989
12 reactions and 19 genes.
The model file names no subsystems; reactions are grouped by the subsystem or pathway that their identifiers have in BiGG, VMH, KEGG or MetaCyc, so a group may be only a fragment of its pathway.

reaction | equation | compartment | EC | gene rule | PMID
ATP:2-dehydro-3-deoxy-D-gluconate 6-phosphotransferase | ATP + 2-keto-3-deoxygluconate -> ADP + H+ + 2-Keto-3-deoxy-6-phosphogluconate | cytosol | 2.7.1.178, 2.7.1.45 | KJCAKO_08865 | -
2-dehydro-3-deoxy-D-gluconate-6-phosphate D-glyceraldehyde-3-phosphate-lyase | 2-Keto-3-deoxy-6-phosphogluconate -> Pyruvate + Glyceraldehyde3-phosphate | cytosol | 4.1.2.-, 4.1.2.14 | KJCAKO_08825 or KJCAKO_09055 | -
2-dehydro-3-deoxy-D-gluconate D-glyceraldehyde-lyase (pyruvate-forming) | 2-keto-3-deoxygluconate <-> Pyruvate + D-Glyceraldehyde | cytosol | 4.1.2.-, 4.1.2.51 | KJCAKO_08825 or KJCAKO_09055 | -
sedoheptulose-7-phosphate:D-glyceraldehyde-3-phosphate glyceronetransferase | Glyceraldehyde3-phosphate + Sedoheptulose7-phosphate <-> D-fructose-6-phosphate + D-Erythrose4-phosphate | cytosol | 2.2.1.2 | KJCAKO_05245 | -
2-deoxy-D-ribose-5-phosphate acetaldehyde-lyase (D-glyceraldehyde-3-phosphate-forming) | deoxyribose-5-phosphate <-> Acetaldehyde + Glyceraldehyde3-phosphate | cytosol | 4.1.2.4 | KJCAKO_06030 or KJCAKO_08885 | -
Sedoheptulose-7-phosphate:D-glyceraldehyde-3-phosphate glycolaldehyde transferase | Glyceraldehyde3-phosphate + Sedoheptulose7-phosphate <-> ribose-5-phosphate + D-Xylulose5-phosphate | cytosol | 2.2.1.1 | KJCAKO_08810 or KJCAKO_08815 or KJCAKO_08875 or KJCAKO_10255 or KJCAKO_08810 or KJCAKO_08875 or KJCAKO_10255 or KJCAKO_08815 or KJCAKO_08880 or KJCAKO_10250 | -
D-ribose-5-phosphate aldose-ketose-isomerase | ribose-5-phosphate <-> D-Ribulose5-phosphate | cytosol | 5.3.1.6 | KJCAKO_02380 or KJCAKO_06755 | -
D-Ribulose-5-phosphate 3-epimerase | D-Ribulose5-phosphate <-> D-Xylulose5-phosphate | cytosol | 5.1.3.1 | KJCAKO_04545 | -
D-arabino-hex-3-ulose-6-phosphate formaldehyde-lyase (D-ribulose-5-phosphate-forming) | Formaldehyde + D-Ribulose5-phosphate <-> D-arabino-6-Phospho-hex-3-ulose | cytosol | 4.1.2.43 | KJCAKO_01695 | -
ATP:D-ribose-5-phosphate diphosphotransferase | ATP + ribose-5-phosphate <-> AMP + H+ + PRPP | cytosol | 2.7.6.1 | KJCAKO_09990 | -
D-Ribose 1,5-phosphomutase | Ribose 1-phosphate <-> ribose-5-phosphate | cytosol | 5.4.2.2, 5.4.2.7 | KJCAKO_02440 or KJCAKO_09915 | -
2-Deoxy-D-ribose 1-phosphate 1,5-phosphomutase | deoxyribose-1-phosphate <-> deoxyribose-5-phosphate | cytosol | 5.4.2.7 | KJCAKO_02440 or KJCAKO_09915 | -

Genes: KJCAKO_08825, KJCAKO_09055, KJCAKO_02380, KJCAKO_06755, KJCAKO_08865, KJCAKO_04545, KJCAKO_01695, KJCAKO_05245, KJCAKO_02440, KJCAKO_09915, KJCAKO_06030, KJCAKO_08885, KJCAKO_09990, KJCAKO_08810, KJCAKO_08815, KJCAKO_08875, KJCAKO_10255, KJCAKO_08880, KJCAKO_10250